A KEGG organism pathway
Organism: Panicum hallii (Hall's panicgrass) (Eukaryotes > Plants > Monocots > Grass family) (part 1 of 2)
Projected from a reference pathway through KEGG orthologs, so not all of it need apply to this organism.

Reaction sequence 1:
1. CO2 + D-Ribulose 1,5-bisphosphate <=> 3-Phospho-D-glycerate. D-Ribulose 1,5-bisphosphate + CO2 + H2O <=> 2 3-Phospho-D-glycerate (R00024, EC 4.1.1.39). Catalysed by ribulose-bisphosphate carboxylase large chain: 112902360; ribulose-bisphosphate carboxylase small chain: 112883790, 112883792, 112884337, 112886942, 112886960, 112888010.
2. 3-Phospho-D-glycerate <=> 3-Phospho-D-glyceroyl phosphate. ATP + 3-Phospho-D-glycerate <=> ADP + 3-Phospho-D-glyceroyl phosphate (R01512, EC 2.7.2.3). Catalysed by phosphoglycerate kinase: 112875205, 112878750, 112884972, 112890173.
3. 3-Phospho-D-glyceroyl phosphate <=> D-Glyceraldehyde 3-phosphate. D-Glyceraldehyde 3-phosphate + Orthophosphate + NAD+ <=> 3-Phospho-D-glyceroyl phosphate + NADH + H+ (R01061, EC 1.2.1.12). Catalysed by glyceraldehyde 3-phosphate dehydrogenase (phosphorylating): 112889037, 112892185, 112894496, 112894521, 112896606, 112896623, 112901018, 112902454. Alternatively: D-Glyceraldehyde 3-phosphate + Orthophosphate + NADP+ <=> 3-Phospho-D-glyceroyl phosphate + NADPH + H+ (R01063, EC 1.2.1.13). Catalysed by glyceraldehyde-3-phosphate dehydrogenase (NADP+) (phosphorylating): 112875455, 112899553.
4. D-Glyceraldehyde 3-phosphate <=> Glycerone phosphate (R01015, EC 5.3.1.1). Catalysed by triosephosphate isomerase (TIM): 112881702, 112891697, 112895729.
5. D-Glyceraldehyde 3-phosphate + Glycerone phosphate <=> D-Fructose 1,6-bisphosphate. D-Fructose 1,6-bisphosphate <=> Glycerone phosphate + D-Glyceraldehyde 3-phosphate (R01068, EC 4.1.2.13). Catalysed by fructose-bisphosphate aldolase, class I: 112884678, 112889976, 112891947, 112892934, 112895089, 112902406.
6. D-Fructose 1,6-bisphosphate <=> D-Fructose 6-phosphate. D-Fructose 1,6-bisphosphate + H2O <=> D-Fructose 6-phosphate + Orthophosphate (R00762, EC 3.1.3.11). Catalysed by fructose-1,6-bisphosphatase I: 112876168, 112887037, 112888845, 112892299.
7. D-Fructose 6-phosphate + D-Glyceraldehyde 3-phosphate <=> D-Erythrose 4-phosphate + D-Xylulose 5-phosphate (R01067, EC 2.2.1.1). Catalysed by transketolase: 112888851, 112888853, 112901413.
8. D-Erythrose 4-phosphate + Glycerone phosphate <=> Sedoheptulose 1,7-bisphosphate. Sedoheptulose 1,7-bisphosphate <=> Glycerone phosphate + D-Erythrose 4-phosphate (R01829, EC 4.1.2.13). Catalysed by fructose-bisphosphate aldolase, class I: 112884678, 112889976, 112891947, 112892934, 112895089, 112902406.
9. From the product of step 7: D-Erythrose 4-phosphate + D-Fructose 6-phosphate <=> Sedoheptulose 7-phosphate + D-Glyceraldehyde 3-phosphate. Sedoheptulose 7-phosphate + D-Glyceraldehyde 3-phosphate <=> D-Erythrose 4-phosphate + D-Fructose 6-phosphate (R08575, EC 2.2.1.2). Catalysed by transaldolase: 112894898, 112898468.
10. From the product of step 8: Sedoheptulose 1,7-bisphosphate <=> Sedoheptulose 7-phosphate. Sedoheptulose 1,7-bisphosphate + H2O <=> Sedoheptulose 7-phosphate + Orthophosphate (R01845, EC 3.1.3.37). Catalysed by sedoheptulose-bisphosphatase: 112894742.
11. Sedoheptulose 7-phosphate + D-Glyceraldehyde 3-phosphate <=> D-Ribose 5-phosphate + D-Xylulose 5-phosphate (R01641, EC 2.2.1.1). Catalysed by transketolase: 112888851, 112888853, 112901413.
12. D-Ribose 5-phosphate <=> D-Ribulose 5-phosphate (R01056, EC 5.3.1.6). Catalysed by ribose 5-phosphate isomerase A: 112874590, 112880438, 112884124, 112898937.
13. From the product of step 11: D-Xylulose 5-phosphate <=> D-Ribulose 5-phosphate. D-Ribulose 5-phosphate <=> D-Xylulose 5-phosphate (R01529, EC 5.1.3.1). Catalysed by ribulose-phosphate 3-epimerase: 112874341, 112879825.
14. D-Ribulose 5-phosphate <=> D-Ribulose 1,5-bisphosphate. ATP + D-Ribulose 5-phosphate <=> ADP + D-Ribulose 1,5-bisphosphate (R01523, EC 2.7.1.19). Catalysed by phosphoribulokinase: 112884160, 112899705.

Reaction sequence 2:
1. beta-D-Glucose 6-phosphate <=> D-Glucono-1,5-lactone 6-phosphate. beta-D-Glucose 6-phosphate + NADP+ <=> D-Glucono-1,5-lactone 6-phosphate + NADPH + H+ (R02736, EC 1.1.1.363, 1.1.1.49). Catalysed by glucose-6-phosphate 1-dehydrogenase: 112872641, 112874514, 112892286, 112899472, 112899672. Alternatively: beta-D-Glucose 6-phosphate + NAD+ <=> D-Glucono-1,5-lactone 6-phosphate + NADH + H+ (R10907, EC 1.1.1.363). Catalysed by glucose-6-phosphate 1-dehydrogenase: 112872641, 112874514, 112892286, 112899472, 112899672.
2. D-Glucono-1,5-lactone 6-phosphate <=> 6-Phospho-D-gluconate. D-Glucono-1,5-lactone 6-phosphate + H2O <=> 6-Phospho-D-gluconate (R02035, EC 3.1.1.31). Catalysed by 6-phosphogluconolactonase: 112874060, 112881814, 112883361, 112897615.
3. 6-Phospho-D-gluconate <=> D-Ribulose 5-phosphate. 6-Phospho-D-gluconate + NADP+ <=> D-Ribulose 5-phosphate + CO2 + NADPH + H+ (R01528, EC 1.1.1.44). Catalysed by 6-phosphogluconate dehydrogenase: 112889205, 112894186, 112902525. Alternatively: 6-Phospho-D-gluconate + NAD+ <=> D-Ribulose 5-phosphate + CO2 + NADH + H+ (R10221, EC 1.1.1.343). Catalysed by 6-phosphogluconate dehydrogenase: 112889205, 112894186, 112902525.
4. D-Ribulose 5-phosphate <=> D-Xylulose 5-phosphate. Reaction R01529 (112874341, 112879825), as in step 13 of reaction sequence 1.
5. From the product of step 3: D-Ribulose 5-phosphate <=> D-Ribose 5-phosphate. Reaction R01056 (112874590, 112880438, 112884124, 112898937), as in step 12 of reaction sequence 1.
6. D-Ribose 5-phosphate + D-Xylulose 5-phosphate <=> Sedoheptulose 7-phosphate + D-Glyceraldehyde 3-phosphate. Reaction R01641 (112888851, 112888853, 112901413), as in step 11 of reaction sequence 1.
7. Sedoheptulose 7-phosphate + D-Glyceraldehyde 3-phosphate <=> D-Erythrose 4-phosphate + D-Fructose 6-phosphate. Reaction R08575 (112894898, 112898468), as in step 9 of reaction sequence 1.
8. D-Erythrose 4-phosphate + D-Xylulose 5-phosphate <=> D-Fructose 6-phosphate + D-Glyceraldehyde 3-phosphate. Reaction R01067 (112888851, 112888853, 112901413), as in step 7 of reaction sequence 1.
9. D-Fructose 6-phosphate <=> alpha-D-Glucose 6-phosphate. alpha-D-Glucose 6-phosphate <=> D-Fructose 6-phosphate (R13199, EC 5.3.1.9). Catalysed by glucose-6-phosphate isomerase: 112878084, 112883059.
10. alpha-D-Glucose 6-phosphate <=> beta-D-Glucose 6-phosphate (R02739, EC 5.1.3.15, 5.3.1.9). Catalysed by glucose-6-phosphate 1-epimerase: 112881872, 112883541, 112885813, 112895922, 112896997, 112899041, 112901017; glucose-6-phosphate isomerase: 112878084, 112883059.

Reaction sequence 3:
1. Phosphoenolpyruvate <=> Oxaloacetate. Orthophosphate + Oxaloacetate <=> H2O + Phosphoenolpyruvate + CO2 (R00345, EC 4.1.1.31). Catalysed by phosphoenolpyruvate carboxylase: 112883000, 112889660, 112893376, 112894832, 112903677.
2. Oxaloacetate <=> L-Aspartate. L-Aspartate + 2-Oxoglutarate <=> Oxaloacetate + L-Glutamate (R00355, EC 2.6.1.1). Catalysed by aspartate aminotransferase, cytoplasmic: 112893070; aspartate aminotransferase, mitochondrial: 112881683.
3. L-Aspartate <=> Oxaloacetate. Reaction R00355 (112893070, 112881683), as in step 2 of reaction sequence 3.
4. Oxaloacetate <=> (S)-Malate. (S)-Malate + NAD+ <=> Oxaloacetate + NADH + H+ (R00342, EC 1.1.1.37). Catalysed by malate dehydrogenase: 112875553, 112900134; malate dehydrogenase: 112876042, 112879442, 112883982, 112886032, 112886445, 112897230.
5. (S)-Malate <=> Pyruvate. (S)-Malate + NAD+ <=> Pyruvate + CO2 + NADH + H+ (R00214, EC 1.1.1.39). Catalysed by malate dehydrogenase (decarboxylating): 112874454, 112883548.
6. Pyruvate <=> L-Alanine. L-Alanine + 2-Oxoglutarate <=> Pyruvate + L-Glutamate (R00258, EC 2.6.1.2). Catalysed by alanine transaminase: 112877052, 112877053, 112881966, 112882573; glutamate--glyoxylate aminotransferase: 112882121.
7. L-Alanine <=> Pyruvate. Reaction R00258 (112877052, 112877053, 112881966, 112882573, 112882121), as in step 6 of reaction sequence 3.
8. Pyruvate <=> Phosphoenolpyruvate. ATP + Pyruvate + Orthophosphate <=> AMP + Phosphoenolpyruvate + Diphosphate (R00206, EC 2.7.9.1). Catalysed by pyruvate, orthophosphate dikinase: 112877329, 112884673.

Reaction sequence 4:
1. Phosphoenolpyruvate <=> Oxaloacetate. Reaction R00345 (112883000, 112889660, 112893376, 112894832, 112903677), as in step 1 of reaction sequence 3.
2. Oxaloacetate <=> (S)-Malate. (S)-Malate + NADP+ <=> Oxaloacetate + NADPH + H+ (R00343, EC 1.1.1.82). Catalysed by malate dehydrogenase (NADP+): 112896482.
3. (S)-Malate <=> Pyruvate + CO2. (S)-Malate + NADP+ <=> Pyruvate + CO2 + NADPH + H+ (R00216, EC 1.1.1.40). Catalysed by malate dehydrogenase (oxaloacetate-decarboxylating)(NADP+): 112887647, 112891459, 112891567, 112893647.
4. Pyruvate <=> Phosphoenolpyruvate. Reaction R00206 (112877329, 112884673), as in step 8 of reaction sequence 3.

Reaction sequence 5:
1. Nitrate <=> Nitrite. Nitrite + NAD+ + H2O <=> Nitrate + NADH + H+ (R00794, EC 1.7.1.1, 1.7.1.2). Catalysed by nitrate reductase (NAD(P)H): 112892413, 112896561, 112897841, 112898311. Alternatively: Nitrite + NADP+ + H2O <=> Nitrate + NADPH + H+ (R00796, EC 1.7.1.2, 1.7.1.3). Catalysed by nitrate reductase (NAD(P)H): 112892413, 112896561, 112897841, 112898311.
2. Nitrite <=> Ammonia. Ammonia + 2 H2O + 6 Oxidized ferredoxin <=> Nitrite + 6 Reduced ferredoxin + 6 H+ (R00790, EC 1.7.7.1). Catalysed by ferredoxin-nitrite reductase: 112875847.

Further reactions:
* Acetyl-CoA <=> Malonyl-CoA. ATP + Acetyl-CoA + HCO3- <=> ADP + Orthophosphate + Malonyl-CoA (R00742, EC 6.4.1.2). Catalysed by acetyl-CoA carboxylase / biotin carboxylase 1: 112875188, 112899438.
* 3-Hydroxypropionyl-CoA <=> Propenoyl-CoA. 3-Hydroxypropionyl-CoA <=> Propenoyl-CoA + H2O (R03045, EC 4.2.1.17). Catalysed by enoyl-CoA hydratase: 112875413.
* Succinate <=> Fumarate. Quinone + Succinate <=> Hydroquinone + Fumarate (R02164, EC 1.3.5.1). Catalysed by succinate dehydrogenase (ubiquinone) flavoprotein subunit: 112872570, 112897422; succinate dehydrogenase (ubiquinone) iron-sulfur subunit: 112879299, 112896994; succinate dehydrogenase (ubiquinone) cytochrome b560 subunit: 112878921, 112899739; succinate dehydrogenase (ubiquinone) subunit 4: 112887829.
* Fumarate <=> (S)-Malate. (S)-Malate <=> Fumarate + H2O (R01082, EC 4.2.1.2). Catalysed by fumarate hydratase, class II: 112877215.
* Succinate semialdehyde <=> 4-Hydroxybutanoic acid. 4-Hydroxybutanoic acid + NADP+ <=> Succinate semialdehyde + H+ + NADPH (R09281, EC 1.1.1.-). Catalysed by glyoxylate/succinic semialdehyde reductase: 112892255, 112892526.
* Crotonoyl-CoA <=> (S)-3-Hydroxybutanoyl-CoA. (S)-3-Hydroxybutanoyl-CoA <=> Crotonoyl-CoA + H2O (R03026, EC 4.2.1.17). Catalysed by enoyl-CoA hydratase: 112875413.
* Acetoacetyl-CoA <=> Acetyl-CoA. 2 Acetyl-CoA <=> CoA + Acetoacetyl-CoA (R00238, EC 2.3.1.9). Catalysed by acetyl-CoA C-acetyltransferase: 112879457, 112884839, 112892287.
* 2-Oxoglutarate <=> Isocitrate. Isocitrate + NADP+ <=> 2-Oxoglutarate + CO2 + NADPH + H+ (R00267, EC 1.1.1.42). Catalysed by isocitrate dehydrogenase: 112884321, 112893385, 112900292.
* Isocitrate <=> cis-Aconitate. Isocitrate <=> cis-Aconitate + H2O (R01900, EC 4.2.1.3). Catalysed by aconitate hydratase: 112875173, 112881232, 112896475, 112898997.
* cis-Aconitate <=> Citrate. Citrate <=> cis-Aconitate + H2O (R01325, EC 4.2.1.3). Catalysed by aconitate hydratase: 112875173, 112881232, 112896475, 112898997.
* Citrate <=> Acetyl-CoA. ATP + Citrate + CoA <=> ADP + Orthophosphate + Acetyl-CoA + Oxaloacetate (R00352, EC 2.3.3.8). Catalysed by ATP citrate (pro-S)-lyase: 112887362, 112894465, 112903433.
* Oxaloacetate + Acetyl-CoA <=> Citrate. Citrate + CoA <=> Acetyl-CoA + H2O + Oxaloacetate (R00351, EC 2.3.3.1). Catalysed by citrate synthase: 112878748, 112890831.
* Isocitrate <=> Oxalosuccinate. Isocitrate + NADP+ <=> Oxalosuccinate + NADPH + H+ (R01899, EC 1.1.1.42). Catalysed by isocitrate dehydrogenase: 112884321, 112893385, 112900292.
* Oxalosuccinate <=> 2-Oxoglutarate. Oxalosuccinate <=> 2-Oxoglutarate + CO2 (R00268, EC 1.1.1.42). Catalysed by isocitrate dehydrogenase: 112884321, 112893385, 112900292.
* 2-Oxoglutarate <=> L-Glutamate. L-Glutamate + NADP+ + H2O <=> 2-Oxoglutarate + Ammonia + NADPH + H+ (R00248, EC 1.4.1.3, 1.4.1.4). Catalysed by glutamate dehydrogenase (NAD(P)+): 112874639, 112901526; glutamate dehydrogenase (NADP+): 112893221.
* 2-Oxoadipate <=> (R)-2-Hydroxyglutarate. 2-Oxoadipate + Oxygen <=> (R)-2-Hydroxyglutarate + CO2 (R13011, EC 1.13.11.93). Catalysed by 2-oxoadipate dioxygenase/decarboxylase: 112874096.
* Glycine <=> L-Serine. 5,10-Methylenetetrahydrofolate + Glycine + H2O <=> Tetrahydrofolate + L-Serine (R00945, EC 2.1.2.1). Catalysed by glycine hydroxymethyltransferase: 112876228, 112886237, 112891548, 112893015, 112902407.
* L-Serine <=> Hydroxypyruvate. L-Serine + Glyoxylate <=> Hydroxypyruvate + Glycine (R00588, EC 2.6.1.45). Catalysed by alanine-glyoxylate transaminase / serine-glyoxylate transaminase / serine-pyruvate transaminase: 112896728.
* Hydroxypyruvate <=> D-Glycerate. D-Glycerate + NAD+ <=> Hydroxypyruvate + NADH + H+ (R01388, EC 1.1.1.29, 1.1.1.81). Catalysed by glycerate dehydrogenase: 112899994; glyoxylate/hydroxypyruvate reductase: 112899402, 112899404, 112900032, 112901519.
* 2-Phospho-D-glycerate <=> Phosphoenolpyruvate. 2-Phospho-D-glycerate <=> Phosphoenolpyruvate + H2O (R00658, EC 4.2.1.11). Catalysed by enolase 1/2/3: 112874256, 112879603, 112884969, 112888421, 112888422.
* 5-Carboxy-2-pentenoyl-CoA <=> (3S)-3-Hydroxyadipyl-CoA. 5-Carboxy-2-pentenoyl-CoA + H2O <=> (3S)-3-Hydroxyadipyl-CoA (R06942, EC 4.2.1.17). Catalysed by enoyl-CoA hydratase: 112875413.
* (3S)-3-Hydroxyadipyl-CoA <=> 3-Oxoadipyl-CoA. (3S)-3-Hydroxyadipyl-CoA + NAD+ <=> 3-Oxoadipyl-CoA + NADH + H+ (R06941, EC 1.1.1.157). Catalysed by 3-hydroxybutyryl-CoA dehydrogenase: 112893865.
* Acetate <=> Acetyl-CoA. ATP + Acetate + CoA <=> AMP + Diphosphate + Acetyl-CoA (R00235, EC 6.2.1.1). Catalysed by acetyl-CoA synthetase: 112880727, 112899070; acetate/butyrate---CoA ligase: 112876023, 112876869.
* Formate + Tetrahydrofolate <=> 10-Formyltetrahydrofolate. Tetrahydrofolate + Formate + ATP <=> ADP + Orthophosphate + 10-Formyltetrahydrofolate (R00943, EC 6.3.4.3). Catalysed by formate--tetrahydrofolate ligase: 112881633.
* 5,10-Methylenetetrahydrofolate <=> 5-Methyltetrahydrofolate. 5-Methyltetrahydrofolate + NAD+ <=> 5,10-Methylenetetrahydrofolate + NADH + H+ (R07168, EC 1.5.1.54). Catalysed by methylenetetrahydrofolate reductase (NADH): 112875420.
* (2R)-3-Sulfolactate <=> 3-Sulfopyruvate. (2R)-3-Sulfolactate + NAD+ <=> 3-Sulfopyruvate + NADH + H+ (R07136, EC 1.1.1.37). Catalysed by malate dehydrogenase: 112875553, 112900134; malate dehydrogenase: 112876042, 112879442, 112883982, 112886032, 112886445, 112897230.
* L-Aspartate <=> 4-Phospho-L-aspartate. ATP + L-Aspartate <=> ADP + 4-Phospho-L-aspartate (R00480, EC 2.7.2.4). Catalysed by aspartate kinase: 112878279, 112883147, 112895656; bifunctional aspartokinase / homoserine dehydrogenase 1: 112880340.
* 4-Phospho-L-aspartate <=> L-Aspartate 4-semialdehyde. L-Aspartate 4-semialdehyde + Orthophosphate + NADP+ <=> 4-Phospho-L-aspartate + NADPH + H+ (R02291, EC 1.2.1.11). Catalysed by aspartate-semialdehyde dehydrogenase: 112875400.
* 3-Oxopropanoate <=> Acetyl-CoA. 3-Oxopropanoate + CoA + NAD+ <=> Acetyl-CoA + CO2 + NADH + H+ (R00705, EC 1.2.1.18, 1.2.1.27). Catalysed by malonate-semialdehyde dehydrogenase (acetylating) / methylmalonate-semialdehyde dehydrogenase: 112881695.
* 3-Oxopropanoate <=> Acetyl-CoA. 3-Oxopropanoate + CoA + NADP+ <=> Acetyl-CoA + CO2 + NADPH + H+ (R00706, EC 1.2.1.18). Catalysed by malonate-semialdehyde dehydrogenase (acetylating) / methylmalonate-semialdehyde dehydrogenase: 112881695.
* D-Fructose 6-phosphate <=> D-Fructose 1,6-bisphosphate. ATP + D-Fructose 6-phosphate <=> ADP + D-Fructose 1,6-bisphosphate (R00756, EC 2.7.1.11). Catalysed by 6-phosphofructokinase 1: 112875464, 112883359, 112886841, 112887867, 112889000, 112891690, 112893212, 112896320, 112901556.
* Oxaloacetate <=> Phosphoenolpyruvate. ATP + Oxaloacetate <=> ADP + Phosphoenolpyruvate + CO2 (R00341, EC 4.1.1.49). Catalysed by phosphoenolpyruvate carboxykinase (ATP): 112875151.
* Sulfate <=> Adenylyl sulfate. ATP + Sulfate <=> Diphosphate + Adenylyl sulfate (R00529, EC 2.7.7.4). Catalysed by 3'-phosphoadenosine 5'-phosphosulfate synthase: 112875064, 112901645.
* Adenylyl sulfate <=> 3'-Phosphoadenylyl sulfate. ATP + Adenylyl sulfate <=> ADP + 3'-Phosphoadenylyl sulfate (R00509, EC 2.7.1.25). Catalysed by adenylylsulfate kinase: 112872456, 112874396, 112879349; 3'-phosphoadenosine 5'-phosphosulfate synthase: 112875064, 112901645.
* Sulfite <=> Hydrogen sulfide. Hydrogen sulfide + 6 Oxidized ferredoxin + 3 H2O <=> Sulfite + 6 Reduced ferredoxin + 6 H+ (R00859, EC 1.8.7.1). Catalysed by sulfite reductase (ferredoxin): 112885051.
* Acetaldehyde <=> Acetate. Acetaldehyde + NAD+ + H2O <=> Acetate + NADH + H+ (R00710, EC 1.2.1.3). Catalysed by aldehyde dehydrogenase (NAD+): 112886472, 112888498, 112888778, 112889437, 112898710, 112902359; aldehyde dehydrogenase family 7 member A1: 112879547.
* Glycolate <=> Glyoxylate. Glycolate + NADP+ <=> Glyoxylate + NADPH + H+ (R00465, EC 1.1.1.79). Catalysed by glyoxylate/hydroxypyruvate reductase: 112899402, 112899404, 112900032, 112901519; glyoxylate/succinic semialdehyde reductase: 112892255, 112892526.
* Glycolate <=> Glyoxylate. Glycolate + Oxygen <=> Glyoxylate + Hydrogen peroxide (R00475, EC 1.1.3.15). Catalysed by (S)-2-hydroxy-acid oxidase: 112875342, 112880057, 112880573, 112899466, 112899467, 112901535.
* Glycolate <=> Glyoxylate. Glycolate + NAD+ <=> Glyoxylate + NADH + H+ (R00717, EC 1.1.1.29). Catalysed by glycerate dehydrogenase: 112899994.
* 3-Hydroxypropanoate <=> 3-Oxopropanoate. 3-Hydroxypropanoate + NAD+ <=> 3-Oxopropanoate + NADH + H+ (R01608, EC 1.1.1.59). Catalysed by 3-hydroxyisobutyrate/3-hydroxypropionate dehydrogenase: 112890753.
* Succinate <=> Succinyl-CoA. ITP + Succinate + CoA <=> IDP + Orthophosphate + Succinyl-CoA (R00727, EC 6.2.1.4). Catalysed by succinyl-CoA synthetase alpha subunit: 112880426; succinyl-CoA synthetase beta subunit: 112877575.
* Fumarate + Acetoacetate <=> 4-Fumarylacetoacetate. Acetoacetate + Fumarate <=> 4-Fumarylacetoacetate + H2O (R01364, EC 3.7.1.2). Catalysed by fumarylacetoacetase: 112878894.
* (S)-Malate <=> Glyoxylate. (S)-Malate + CoA <=> Acetyl-CoA + H2O + Glyoxylate (R00472, EC 2.3.3.9). Catalysed by malate synthase: 112899326.
* Pyruvate <=> Phosphoenolpyruvate. ATP + Pyruvate <=> ADP + Phosphoenolpyruvate (R00200, EC 2.7.1.40). Catalysed by pyruvate kinase: 112874181, 112877339, 112878050, 112878073, 112880168, 112883364, 112884909, 112895124, 112899633, 112902345, 112902419.
* Pyruvate <=> Acetyl-CoA. Pyruvate + CoA + NAD+ <=> Acetyl-CoA + CO2 + NADH + H+ (R00209, EC 1.2.1.104). Catalysed by pyruvate dehydrogenase E1 component subunit alpha: 112875223, 112890707, 112902698; pyruvate dehydrogenase E1 component subunit beta: 112875568, 112880318, 112884848, 112897218; dihydrolipoyl dehydrogenase: 112885869, 112886312, 112894117, 112895328; pyruvate dehydrogenase E2 component (dihydrolipoyllysine-residue acetyltransferase): 112876719, 112883001, 112886437, 112886915, 112897286.
* (S)-3-Hydroxybutanoyl-CoA <=> Acetoacetyl-CoA. (S)-3-Hydroxybutanoyl-CoA + NADP+ <=> Acetoacetyl-CoA + NADPH + H+ (R01976, EC 1.1.1.157). Catalysed by 3-hydroxybutyryl-CoA dehydrogenase: 112893865.
* L-Glutamate <=> L-Glutamine. 2 L-Glutamate + 2 Oxidized ferredoxin <=> L-Glutamine + 2-Oxoglutarate + 2 Reduced ferredoxin + 2 H+ (R00021, EC 1.4.7.1). Catalysed by glutamate synthase (ferredoxin): 112879687.
* L-Glutamate <=> L-Glutamine. 2 L-Glutamate + NAD+ <=> L-Glutamine + 2-Oxoglutarate + NADH + H+ (R00093, EC 1.4.1.14). Catalysed by glutamate synthase (NADH): 112894413.
* L-Glutamate <=> 2-Oxoglutarate. L-Glutamate + NAD+ + H2O <=> 2-Oxoglutarate + Ammonia + NADH + H+ (R00243, EC 1.4.1.3). Catalysed by glutamate dehydrogenase (NAD(P)+): 112874639, 112901526.
* 2-Oxoglutarate <=> Succinyl-CoA. 2-Oxoglutarate + CoA + NAD+ <=> Succinyl-CoA + CO2 + NADH + H+ (R08549, EC 1.2.1.105). Catalysed by 2-oxoglutarate dehydrogenase E1 component: 112881663, 112892451, 112899168, 112899650; dihydrolipoyl dehydrogenase: 112885869, 112886312, 112894117, 112895328; 2-oxoglutarate dehydrogenase E2 component (dihydrolipoamide succinyltransferase): 112878932, 112899756.
* L-Glutamate <=> 4-Aminobutanoate. L-Glutamate <=> 4-Aminobutanoate + CO2 (R00261, EC 4.1.1.15). Catalysed by glutamate decarboxylase: 112875141, 112877718, 112896768, 112898917, 112900278.
* 4-Aminobutanoate <=> Succinate semialdehyde. 4-Aminobutanoate + Pyruvate <=> Succinate semialdehyde + L-Alanine (R10178, EC 2.6.1.96). Catalysed by 4-aminobutyrate---pyruvate transaminase: 112897762, 112898816.

This pathway is Microbial metabolism in diverse environments - Panicum hallii (Hall's panicgrass).
KEGG pathway phai01120
Class: Pathway map
